# Oxidative phosphorylation - Mesorhizobium sp. INR15
KEGG pathway meir00190
Organism: Mesorhizobium sp. INR15 (Prokaryotes > Bacteria > Alphaproteobacteria > Hyphomicrobiales)
Projected from a reference pathway through KEGG orthologs, so not all of it need apply to this organism.
Only part of this genome's gene assignments is listed here.
Class: Metabolism > Energy metabolism

Reactions:
Succinate + Quinone => Fumarate + Hydroquinone. Quinone + Succinate <=> Hydroquinone + Fumarate (R02164, EC 1.3.5.1). Catalysed by succinate dehydrogenase iron-sulfur subunit: sdhB (GA829_05755).
Ubiquinone + NADH + H+ => Ubiquinol + NAD+. Ubiquinone + NADH + H+ + 4 H+ <=> Ubiquinol + NAD+ + 4 H+ (R11945, EC 7.1.1.2). Catalysed by NADH-quinone oxidoreductase subunit F: nuoF (GA829_18350); NADH-quinone oxidoreductase subunit H: nuoH (GA829_18370); NADH-quinone oxidoreductase subunit I: nuoI (GA829_18375); NADH-quinone oxidoreductase subunit L: nuoL (GA829_18390); NADH-quinone oxidoreductase subunit M: GA829_18395; NADH-quinone oxidoreductase subunit N: nuoN (GA829_18400).

Other genes on the map:
atpD (GA829_06610): F-type H+/Na+-transporting ATPase subunit beta [K02112; EC 7.1.2.2, 7.2.2.1]
coxB (GA829_28130): cytochrome c oxidase subunit II [K02275; EC 7.1.1.9]
cyoB (GA829_31210): cytochrome o ubiquinol oxidase subunit I [K02298; EC 7.1.1.3]
ppk2 (GA829_25085): polyphosphate kinase [K22468; EC 2.7.4.34]
ppk2 (GA829_32370): polyphosphate kinase [K22468; EC 2.7.4.34]

Modules complete in this genome:
NADH:quinone oxidoreductase, prokaryotes (M00144)
Succinate dehydrogenase, prokaryotes (M00149)
Cytochrome c oxidase, prokaryotes (M00155)
F-type ATPase, prokaryotes and chloroplasts (M00157)
